# Ascorbate and aldarate metabolism - Corynebacterium glutamicum MB001
KEGG pathway cgm00053
Organism: Corynebacterium glutamicum MB001 (Prokaryotes > Bacteria > Actinomycetota > Corynebacterium)
Derived from the reference map by orthology, which does not show that the pathway is active here.
Class: Metabolism > Carbohydrate metabolism

## Reactions
UDP-glucose => UDP-glucuronate. UDP-glucose + H2O + 2 NAD+ <=> UDP-glucuronate + 2 NADH + 2 H+ (R00286, EC 1.1.1.22). Catalysed by UDPglucose 6-dehydrogenase: udgA1 (cgp_0435), udgA2 (cgp_3154).
Ascorbate => L-Ascorbate 6-phosphate. Protein N(pi)-phospho-L-histidine + Ascorbate <=> Protein histidine + L-Ascorbate 6-phosphate (R07671, EC 2.7.1.194). Catalysed by ascorbate PTS system EIIA or EIIAB component: rmpA (cgp_3366); ascorbate PTS system EIIC component: rmpC (cgp_3365).
D-Glucuronolactone <=> D-Glucarate. D-Glucuronolactone + NAD+ + 2 H2O <=> D-Glucarate + NADH + H+ (R02957, EC 1.2.1.3). Catalysed by aldehyde dehydrogenase (NAD+): betB (cgp_0637), cgp_2953.
5-Dehydro-4-deoxy-D-glucarate <=> 2,5-Dioxopentanoate. 5-Dehydro-4-deoxy-D-glucarate <=> 2,5-Dioxopentanoate + H2O + CO2 (R02279, EC 4.2.1.41). Catalysed by 5-dehydro-4-deoxyglucarate dehydratase: cgp_0536.
2,5-Dioxopentanoate <=> 2-Oxoglutarate. 2,5-Dioxopentanoate + NADP+ + H2O <=> 2-Oxoglutarate + NADPH + H+ (R00264, EC 1.2.1.26, 1.2.1.3). Catalysed by aldehyde dehydrogenase (NAD+): betB, cgp_2953; 2,5-dioxopentanoate dehydrogenase: cgp_0535.
